KBase model GCF_000012405.1: Glycolysis / Gluconeogenesis
Organism: Thermobifida fusca YX
18 reactions and 28 genes.
The model file names no subsystems; reactions are grouped by the subsystem or pathway that their identifiers have in BiGG, VMH, KEGG or MetaCyc, so a group may be only a fragment of its pathway.

1. Salicin 6-phosphate glucohydrolase, EC 3.2.1.86
   H2O + Salicin-6P => beta-D-Glucose 6-phosphate + Saligenin  (cytosol)
   Genes: TFU_RS13775
   KEGG R05134

2. beta-D-Glucose 6-phosphate ketol-isomerase, EC 5.3.1.9
   beta-D-Glucose 6-phosphate <=> D-fructose-6-phosphate  (cytosol)
   Genes: TFU_RS09865
   KEGG R03321

3. alpha-D-Glucose 6-phosphate ketol-isomerase, EC 5.1.3.15, 5.3.1.9
   D-glucose-6-phosphate <=> beta-D-Glucose 6-phosphate  (cytosol)
   Genes: TFU_RS09865
   KEGG R02739

4. D-Glyceraldehyde-3-phosphate:NAD+ oxidoreductase(phosphorylating), EC 1.2.1.12, 1.2.1.59
   NAD + Phosphate + Glyceraldehyde3-phosphate <=> NADH + H+ + 1,3-Bisphospho-D-glycerate  (cytosol)
   Genes: gap [TFU_RS09930]
   KEGG R01061

5. ATP:3-phospho-D-glycerate 1-phosphotransferase, EC 2.7.2.3
   ATP + 3-Phosphoglycerate <=> ADP + 1,3-Bisphospho-D-glycerate  (cytosol)
   Genes: TFU_RS09925
   KEGG R01512

6. GTP:oxaloacetate carboxy-lyase (adding GTP;phosphoenolpyruvate-forming), EC 4.1.1.32
   Oxaloacetate + GTP => CO2 + GDP + Phosphoenolpyruvate  (cytosol)
   Genes: TFU_RS00405
   KEGG R00431

7. ATP:pyruvate 2-O-phosphotransferase, EC 2.7.1.40
   ATP + Pyruvate <=> ADP + Phosphoenolpyruvate + H+  (cytosol)
   Genes: pyk [TFU_RS05895]
   KEGG R00200

8. 2-phospho-D-glycerate hydro-lyase (phosphoenolpyruvate-forming), EC 4.2.1.11
   2-Phospho-D-glycerate <=> H2O + Phosphoenolpyruvate  (cytosol)
   Genes: eno [TFU_RS02130]
   KEGG R00658

9. (S)-Lactate:NAD+ oxidoreductase, EC 1.1.1.27
   NAD + L-Lactate <=> NADH + Pyruvate + H+  (cytosol)
   Genes: mftD [TFU_RS14830]
   KEGG R00703

10. pyruvate:thiamin diphosphate acetaldehydetransferase (decarboxylating), EC 1.2.4.1, 2.2.1.6, 4.1.1.1
   Pyruvate + TPP + H+ => CO2 + 2-Hydroxyethyl-ThPP  (cytosol)
   Genes: (ilvN [TFU_RS03055] and TFU_RS03050) or (TFU_RS00895 and pdhA [TFU_RS00890] and pdhA [TFU_RS15180] and TFU_RS15185)
   KEGG R00014

11. 2-(alpha-Hydroxyethyl)thiamine diphosphate:lipoamide, EC 1.2.4.1
   Lipoamide + 2-Hydroxyethyl-ThPP <=> TPP + S-Acetyldihydrolipoamide  (cytosol)
   Genes: TFU_RS00895 and pdhA [TFU_RS00890] and pdhA [TFU_RS15180] and TFU_RS15185
   KEGG R03270

12. acetyl-CoA:enzyme N6-(dihydrolipoyl)lysine S-acetyltransferase, EC 2.3.1.12
   Acetyl-CoA + Dihydrolipoamide <=> CoA + S-Acetyldihydrolipoamide  (cytosol)
   Genes: TFU_RS15190
   KEGG R02569

13. D-glyceraldehyde-3-phosphate aldose-ketose-isomerase, EC 5.3.1.1
   Glyceraldehyde3-phosphate <=> Glycerone-phosphate  (cytosol)
   Genes: TFU_RS09920
   KEGG R01015

14. Arbutin 6-phosphate glucohydrolase, EC 3.2.1.86
   H2O + Arbutin-6P => Quinol + beta-D-Glucose 6-phosphate  (cytosol)
   Genes: TFU_RS13775
   KEGG R05133

15. 2-Phospho-D-glycerate 2,3-phosphomutase, EC 5.4.2.1, 5.4.2.11, 5.4.2.12
   2-Phospho-D-glycerate <=> 3-Phosphoglycerate  (cytosol)
   Genes: TFU_RS14500
   KEGG R01518

16. Ethanol:NAD+ oxidoreductase, EC 1.1.1.1, 1.1.1.71
   NAD + Ethanol <=> NADH + H+ + Acetaldehyde  (cytosol)
   Genes: TFU_RS06360 and TFU_RS07370 and TFU_RS13790 and TFU_RS08645 and TFU_RS06330 and TFU_RS07285
   KEGG R00754

17. Acetaldehyde:NAD+ oxidoreductase, EC 1.2.1.3, 1.2.1.5
   H2O + NAD + Acetaldehyde => NADH + Acetate + 2 H+  (cytosol)
   Genes: TFU_RS08750 and TFU_RS07280 and TFU_RS12885 and TFU_RS06415
   KEGG R00710

18. Acetate:CoA ligase (AMP-forming), EC 6.2.1.1
   ATP + CoA + Acetate <=> PPi + AMP + Acetyl-CoA + H+  (cytosol)
   Genes: TFU_RS13965 and acs [TFU_RS14215]
   KEGG R00235

Genes: TFU_RS00895, pdhA, TFU_RS15185, pyk, TFU_RS13775, gap, TFU_RS08750, TFU_RS07280, TFU_RS12885, TFU_RS06415, TFU_RS00405, TFU_RS09865, mftD, TFU_RS09920, TFU_RS15190, TFU_RS09925, TFU_RS14500, TFU_RS06360, TFU_RS07370, TFU_RS13790, TFU_RS08645, TFU_RS06330, TFU_RS07285, ilvN, TFU_RS03050, eno, TFU_RS13965, acs